Fatty acid metabolism - Lysinibacillus sp. OF-1
KEGG pathway lyo01212
Organism: Lysinibacillus sp. OF-1 (Prokaryotes > Bacteria > Bacilli > Lysinibacillus)
The steps and any description are KEGG's general ones. This genome's genes are matched to them by orthology.
Only part of this genome's gene assignments is listed here.
Class: Pathway map

## Fatty acid biosynthesis, elongation (module M00083, complete in this genome)
1. Acetyl-[acyl-carrier protein] + Malonyl-[acyl-carrier protein] => Acetoacetyl-[acp]. Acetyl-[acyl-carrier protein] + Malonyl-[acyl-carrier protein] <=> Acetoacetyl-[acp] + CO2 + Acyl-carrier protein (R04355, EC 2.3.1.179). Catalysed by 3-oxoacyl-[acyl-carrier-protein] synthase II: fabF (NV349_03525), fabF (NV349_10795).
2. Acetoacetyl-[acp] => (3R)-3-Hydroxybutanoyl-[acyl-carrier protein]. (3R)-3-Hydroxybutanoyl-[acyl-carrier protein] + NADP+ <=> Acetoacetyl-[acp] + NADPH + H+ (R04533, EC 1.1.1.100). Catalysed by 3-oxoacyl-[acyl-carrier protein] reductase: fabG (NV349_04950), fabG (NV349_11600).
3. (3R)-3-Hydroxybutanoyl-[acyl-carrier protein] => But-2-enoyl-[acyl-carrier protein]. (3R)-3-Hydroxybutanoyl-[acyl-carrier protein] <=> But-2-enoyl-[acyl-carrier protein] + H2O (R04428, EC 4.2.1.59). Catalysed by 3-hydroxyacyl-[acyl-carrier-protein] dehydratase: fabZ (NV349_02965), fabZ (NV349_10615).
4. But-2-enoyl-[acyl-carrier protein] => Butyryl-[acp]. Reaction R04429 or R04430.
5. Butyryl-[acp] + Malonyl-[acyl-carrier protein] => 3-Oxohexanoyl-[acp]. Butyryl-[acp] + Malonyl-[acyl-carrier protein] <=> 3-Oxohexanoyl-[acp] + CO2 + Acyl-carrier protein (R04952, EC 2.3.1.179). Catalysed by 3-oxoacyl-[acyl-carrier-protein] synthase II: fabF.
6. 3-Oxohexanoyl-[acp] => (3R)-3-Hydroxyhexanoyl-[acyl-carrier protein]. (3R)-3-Hydroxyhexanoyl-[acyl-carrier protein] + NADP+ <=> 3-Oxohexanoyl-[acp] + NADPH + H+ (R04953, EC 1.1.1.100). Catalysed by 3-oxoacyl-[acyl-carrier protein] reductase: fabG.
7. (3R)-3-Hydroxyhexanoyl-[acyl-carrier protein] => trans-Hex-2-enoyl-[acp]. (3R)-3-Hydroxyhexanoyl-[acyl-carrier protein] <=> trans-Hex-2-enoyl-[acp] + H2O (R04954, EC 4.2.1.59). Catalysed by 3-hydroxyacyl-[acyl-carrier-protein] dehydratase: fabZ.
8. trans-Hex-2-enoyl-[acp] => Hexanoyl-[acp]. Reaction R04955 or R04956.
9. Hexanoyl-[acp] + Malonyl-[acyl-carrier protein] => 3-Oxooctanoyl-[acp]. Hexanoyl-[acp] + Malonyl-[acyl-carrier protein] <=> 3-Oxooctanoyl-[acp] + CO2 + Acyl-carrier protein (R04957, EC 2.3.1.179). Catalysed by 3-oxoacyl-[acyl-carrier-protein] synthase II: fabF.
10. 3-Oxooctanoyl-[acp] => (3R)-3-Hydroxyoctanoyl-[acyl-carrier protein]. (3R)-3-Hydroxyoctanoyl-[acyl-carrier protein] + NADP+ <=> 3-Oxooctanoyl-[acp] + NADPH + H+ (R04536, EC 1.1.1.100). Catalysed by 3-oxoacyl-[acyl-carrier protein] reductase: fabG.
11. (3R)-3-Hydroxyoctanoyl-[acyl-carrier protein] => trans-Oct-2-enoyl-[acp]. (3R)-3-Hydroxyoctanoyl-[acyl-carrier protein] <=> trans-Oct-2-enoyl-[acp] + H2O (R04537, EC 4.2.1.59). Catalysed by 3-hydroxyacyl-[acyl-carrier-protein] dehydratase: fabZ.
12. trans-Oct-2-enoyl-[acp] => Octanoyl-[acp]. Reaction R04958 or R04959.
13. Octanoyl-[acp] + Malonyl-[acyl-carrier protein] => 3-Oxodecanoyl-[acp]. Octanoyl-[acp] + Malonyl-[acyl-carrier protein] <=> 3-Oxodecanoyl-[acp] + CO2 + Acyl-carrier protein (R04960, EC 2.3.1.179). Catalysed by 3-oxoacyl-[acyl-carrier-protein] synthase II: fabF.
14. 3-Oxodecanoyl-[acp] => (3R)-3-Hydroxydecanoyl-[acyl-carrier protein]. (3R)-3-Hydroxydecanoyl-[acyl-carrier protein] + NADP+ <=> 3-Oxodecanoyl-[acp] + NADPH (R04534, EC 1.1.1.100). Catalysed by 3-oxoacyl-[acyl-carrier protein] reductase: fabG.
15. (3R)-3-Hydroxydecanoyl-[acyl-carrier protein] => trans-Dec-2-enoyl-[acp]. (3R)-3-Hydroxydecanoyl-[acyl-carrier protein] <=> trans-Dec-2-enoyl-[acp] + H2O (R04535, EC 4.2.1.59). Catalysed by 3-hydroxyacyl-[acyl-carrier-protein] dehydratase: fabZ.
16. trans-Dec-2-enoyl-[acp] => Decanoyl-[acp]. Reaction R04961 or R04962.
17. Decanoyl-[acp] + Malonyl-[acyl-carrier protein] => 3-Oxododecanoyl-[acp]. Decanoyl-[acp] + Malonyl-[acyl-carrier protein] <=> 3-Oxododecanoyl-[acp] + CO2 + Acyl-carrier protein (R04963, EC 2.3.1.179). Catalysed by 3-oxoacyl-[acyl-carrier-protein] synthase II: fabF.
18. 3-Oxododecanoyl-[acp] => (3R)-3-Hydroxydodecanoyl-[acyl-carrier protein]. (3R)-3-Hydroxydodecanoyl-[acyl-carrier protein] + NADP+ <=> 3-Oxododecanoyl-[acp] + NADPH + H+ (R04964, EC 1.1.1.100). Catalysed by 3-oxoacyl-[acyl-carrier protein] reductase: fabG.
19. (3R)-3-Hydroxydodecanoyl-[acyl-carrier protein] => trans-Dodec-2-enoyl-[acp]. (3R)-3-Hydroxydodecanoyl-[acyl-carrier protein] <=> trans-Dodec-2-enoyl-[acp] + H2O (R04965, EC 4.2.1.59). Catalysed by 3-hydroxyacyl-[acyl-carrier-protein] dehydratase: fabZ.
20. trans-Dodec-2-enoyl-[acp] => Dodecanoyl-[acyl-carrier protein]. Reaction R04724 or R04725.
21. Dodecanoyl-[acyl-carrier protein] + Malonyl-[acyl-carrier protein] => 3-Oxotetradecanoyl-[acp]. Dodecanoyl-[acyl-carrier protein] + Malonyl-[acyl-carrier protein] <=> 3-Oxotetradecanoyl-[acp] + CO2 + Acyl-carrier protein (R04726, EC 2.3.1.179). Catalysed by 3-oxoacyl-[acyl-carrier-protein] synthase II: fabF.
22. 3-Oxotetradecanoyl-[acp] => (3R)-3-Hydroxytetradecanoyl-[acyl-carrier protein]. (3R)-3-Hydroxytetradecanoyl-[acyl-carrier protein] + NADP+ <=> 3-Oxotetradecanoyl-[acp] + NADPH + H+ (R04566, EC 1.1.1.100). Catalysed by 3-oxoacyl-[acyl-carrier protein] reductase: fabG.
23. (3R)-3-Hydroxytetradecanoyl-[acyl-carrier protein] => trans-Tetradec-2-enoyl-[acp]. (3R)-3-Hydroxytetradecanoyl-[acyl-carrier protein] <=> trans-Tetradec-2-enoyl-[acp] + H2O (R04568, EC 4.2.1.59). Catalysed by 3-hydroxyacyl-[acyl-carrier-protein] dehydratase: fabZ.
24. trans-Tetradec-2-enoyl-[acp] => Tetradecanoyl-[acp]. Reaction R04966 or R04967.
25. Tetradecanoyl-[acp] + Malonyl-[acyl-carrier protein] => 3-Oxohexadecanoyl-[acp]. Tetradecanoyl-[acp] + Malonyl-[acyl-carrier protein] <=> 3-Oxohexadecanoyl-[acp] + CO2 + Acyl-carrier protein (R04968, EC 2.3.1.179). Catalysed by 3-oxoacyl-[acyl-carrier-protein] synthase II: fabF.
26. 3-Oxohexadecanoyl-[acp] => (3R)-3-Hydroxypalmitoyl-[acyl-carrier protein]. (3R)-3-Hydroxypalmitoyl-[acyl-carrier protein] + NADP+ <=> 3-Oxohexadecanoyl-[acp] + NADPH + H+ (R04543, EC 1.1.1.100). Catalysed by 3-oxoacyl-[acyl-carrier protein] reductase: fabG.
27. (3R)-3-Hydroxypalmitoyl-[acyl-carrier protein] => trans-Hexadec-2-enoyl-[acp]. (3R)-3-Hydroxypalmitoyl-[acyl-carrier protein] <=> trans-Hexadec-2-enoyl-[acp] + H2O (R04544, EC 4.2.1.59). Catalysed by 3-hydroxyacyl-[acyl-carrier-protein] dehydratase: fabZ.
28. trans-Hexadec-2-enoyl-[acp] => Hexadecanoyl-[acp]. Reaction R04969 or R04970.

## Further reactions
trans-Hexadec-2-enoyl-CoA <=> (S)-3-Hydroxyhexadecanoyl-CoA. (S)-3-Hydroxyhexadecanoyl-CoA <=> trans-Hexadec-2-enoyl-CoA + H2O (R04738, EC 4.2.1.17). Catalysed by enoyl-CoA hydratase: NV349_11130, NV349_16560.
3-Oxopalmitoyl-CoA <=> Tetradecanoyl-CoA + Acetyl-CoA. Tetradecanoyl-CoA + Acetyl-CoA <=> CoA + 3-Oxopalmitoyl-CoA (R03991, EC 2.3.1.16). Catalysed by acetyl-CoA acyltransferase: NV349_18265.
trans-Tetradec-2-enoyl-CoA <=> (S)-3-Hydroxytetradecanoyl-CoA. (S)-3-Hydroxytetradecanoyl-CoA <=> trans-Tetradec-2-enoyl-CoA + H2O (R04740, EC 4.2.1.17). Catalysed by enoyl-CoA hydratase: NV349_11130, NV349_16560.
3-Oxotetradecanoyl-CoA <=> Lauroyl-CoA + Acetyl-CoA. Lauroyl-CoA + Acetyl-CoA <=> CoA + 3-Oxotetradecanoyl-CoA (R03858, EC 2.3.1.16). Catalysed by acetyl-CoA acyltransferase: NV349_18265.
2-trans-Dodecenoyl-CoA <=> (S)-3-Hydroxydodecanoyl-CoA. (S)-3-Hydroxydodecanoyl-CoA <=> 2-trans-Dodecenoyl-CoA + H2O (R04170, EC 4.2.1.17). Catalysed by enoyl-CoA hydratase: NV349_11130, NV349_16560.
3-Oxododecanoyl-CoA <=> Decanoyl-CoA + Acetyl-CoA. Decanoyl-CoA + Acetyl-CoA <=> CoA + 3-Oxododecanoyl-CoA (R04742, EC 2.3.1.16). Catalysed by acetyl-CoA acyltransferase: NV349_18265.
trans-Dec-2-enoyl-CoA <=> (S)-Hydroxydecanoyl-CoA. (S)-Hydroxydecanoyl-CoA <=> trans-Dec-2-enoyl-CoA + H2O (R04744, EC 4.2.1.17). Catalysed by enoyl-CoA hydratase: NV349_11130, NV349_16560.
3-Oxodecanoyl-CoA <=> Octanoyl-CoA + Acetyl-CoA. Octanoyl-CoA + Acetyl-CoA <=> CoA + 3-Oxodecanoyl-CoA (R03778, EC 2.3.1.16). Catalysed by acetyl-CoA acyltransferase: NV349_18265.
trans-Oct-2-enoyl-CoA <=> (S)-3-Hydroxyoctanoyl-CoA. (S)-3-Hydroxyoctanoyl-CoA <=> trans-Oct-2-enoyl-CoA + H2O (R04746, EC 4.2.1.17). Catalysed by enoyl-CoA hydratase: NV349_11130, NV349_16560.
3-Oxooctanoyl-CoA <=> Hexanoyl-CoA + Acetyl-CoA. Hexanoyl-CoA + Acetyl-CoA <=> CoA + 3-Oxooctanoyl-CoA (R04747, EC 2.3.1.16). Catalysed by acetyl-CoA acyltransferase: NV349_18265.
3-Oxohexanoyl-CoA <=> Butanoyl-CoA + Acetyl-CoA. Acetyl-CoA + Butanoyl-CoA <=> CoA + 3-Oxohexanoyl-CoA (R01177, EC 2.3.1.16). Catalysed by acetyl-CoA acyltransferase: NV349_18265.
Crotonoyl-CoA <=> (S)-3-Hydroxybutanoyl-CoA. (S)-3-Hydroxybutanoyl-CoA <=> Crotonoyl-CoA + H2O (R03026, EC 4.2.1.17). Catalysed by enoyl-CoA hydratase: NV349_11130, NV349_16560.
Acetoacetyl-CoA <=> Acetyl-CoA. 2 Acetyl-CoA <=> CoA + Acetoacetyl-CoA (R00238, EC 2.3.1.16). Catalysed by acetyl-CoA acyltransferase: NV349_18265.
Acetyl-CoA => Malonyl-CoA. ATP + Acetyl-CoA + HCO3- <=> ADP + Orthophosphate + Malonyl-CoA (R00742, EC 6.4.1.2). Catalysed by acetyl-CoA carboxylase carboxyl transferase subunit beta: accD (NV349_11230), accD (NV349_16960).
Malonyl-CoA => Malonyl-[acyl-carrier protein]. Malonyl-CoA + Acyl-carrier protein <=> CoA + Malonyl-[acyl-carrier protein] (R01626, EC 2.3.1.39). Catalysed by [acyl-carrier-protein] S-malonyltransferase: fabD (NV349_04945), fabD (NV349_12735).
Hexadecanoyl-[acp] => 3-Oxostearoyl-[acp]. Hexadecanoyl-[acp] + Malonyl-[acyl-carrier protein] <=> 3-Oxostearoyl-[acp] + Acyl-carrier protein + CO2 (R07762, EC 2.3.1.179). Catalysed by 3-oxoacyl-[acyl-carrier-protein] synthase II: fabF.
3-Oxostearoyl-[acp] => (3R)-3-Hydroxyoctadecanoyl-[acyl-carrier protein]. 3-Oxostearoyl-[acp] + NADPH + H+ <=> (3R)-3-Hydroxyoctadecanoyl-[acyl-carrier protein] + NADP+ (R07763, EC 1.1.1.100). Catalysed by 3-oxoacyl-[acyl-carrier protein] reductase: fabG.
(3R)-3-Hydroxyoctadecanoyl-[acyl-carrier protein] => (2E)-Octadecenoyl-[acp]. (3R)-3-Hydroxyoctadecanoyl-[acyl-carrier protein] <=> (2E)-Octadecenoyl-[acp] + H2O (R07764, EC 2.3.1.-, 4.2.1.-). Catalysed by 3-hydroxyacyl-[acyl-carrier-protein] dehydratase: fabZ.

## Modules complete in this genome
Fatty acid biosynthesis, elongation (M00083)
beta-Oxidation (M00087)
